Organism: Saccharomyces cerevisiae
Category: Metabolite Pathway / Metabolic

Summary
The biosynthesis of cardiolipin (CL) begins in the endoplasmic reticulum. Glycerone phosphate interacts with an NADPH resulting in the release of NADP and glycerol 3-phosphate. Glycerol 3-phosphate reacts with glycerol-3-phosphate O-acyltransferase resulting in the release of 1-acyl-sn-glycerol 3-phosphate (lysophosphatidic acid or LysoPA). The resulting compound reacts with an acyl-CoA via lysophosphatidate acyltransferase, resulting in the release of a phosphatidic acid (PA or 1,2-diacyl-sn-glycerol 3-phosphate). Phosphatidic acid is transported to the mitochondrial outer membrane. Once in, it gets transported into the mitochondrial inner membrane. The phosphatidic acid reacts with cytidine triphosphate through a phosphatidate cytidyltransferase resulting in the release of a CDP-diacylglycerol (CDP-DG). The resulting compound reacts with a glycerol 3-phosphate through a CDP-diacylglycerol-glycerol-3-phosphate 3-phosphatidyltransferase resulting in the release of cytidine monophosphate and phosphatidylglycerophosphate (PGP). PGP reacts with phosphatidylglycerophosphatase GEP4 resulting in the release of phosphatidylglycerol (PG). PG reacts with a CDP-DG through a cardiolipin synthase resulting in the release of CL and cytidine monophosphate. Cardiolipin remodelling begins with the removal of an acyl chain to form 1-monolysocardiolipin (1-MLCL) via the lipase Cld1p. This is followed by the enzyme Taz1p transferring an acyl chain from a phospholipid (e.g. phosphatidylcholine) to reform cardiolipin.

Reactions and transport
1. Hydrogen Ion + Glycerone phosphate + NADPH => NADP + Glycerol 3-phosphate
2. (2E)-Hexadecenoyl-CoA + Glycerol 3-phosphate => Coenzyme A + 1-palmitoylglycerol 3-phosphate; enzyme: Glycerol-3-phosphate O-acyltransferase (GPT2, SCT1)
3. Palmityl-CoA + 1-palmitoylglycerol 3-phosphate => Coenzyme A + PA(15:1(9Z)/15:1(11Z)); enzyme: oleoyl-CoA: lysophosphatidate acyltransferase (LOA1, ALE1, TGL4, SLC1, TGL5)
4. Transport: PA(15:1(9Z)/15:1(11Z)) [Mitochondrial Outer Membrane] => PA(15:1(9Z)/15:1(11Z)) [Inner Membrane]; transporter: Ups1/Mdm35p heterodimer (UPS1, MDM35)
5. Transport: PA(15:1(9Z)/15:1(11Z)) [Endoplasmic Reticulum] => PA(15:1(9Z)/15:1(11Z)) [Mitochondrial Outer Membrane]; transporter: ERMES COMPLEX (MMM1, MDM12, MDM10, MDM34)
6. PA(15:1(9Z)/15:1(11Z)) + Cytidine triphosphate + Hydrogen Ion => CDP-DG(15:1(9Z)/15:1(11Z)) + Pyrophosphate; enzyme: Phosphatidate cytidylyltransferase (CDS1, TAM41); EC 2.7.7.41
7. CDP-DG(15:1(9Z)/15:1(11Z)) + Glycerol 3-phosphate => Cytidine monophosphate + Hydrogen Ion + PGP(15:1(9Z)/15:1(11Z)); enzyme: CDP-diacylglycerol--glycerol-3-phosphate 3-phosphatidyltransferase (PGS1); EC 2.7.8.5
8. Water + PGP(15:1(9Z)/15:1(11Z)) => PG(15:1(9Z)/15:1(11Z)) + Phosphate; enzyme: Phosphatidylglycerophosphatase GEP4, mitochondrial (GEP4); EC 3.1.3.27
9. PG(15:1(9Z)/15:1(11Z)) + CDP-DG(16:1(9Z)/24:1(9Z)) => Cytidine monophosphate + Hydrogen Ion + CL(15:1(9Z)/15:1(11Z)/16:1(9Z)/24:1(9Z)); enzyme: Cardiolipin synthase (CMP-forming) (CRD1); EC 2.7.8.41
10. CL(15:1(9Z)/15:1(11Z)/16:1(9Z)/24:1(9Z)) => CL(15:1(9Z)/15:1(11Z)/16:1(9Z)/24:1(9Z)) (the change is not specified)
11. CL(15:1(9Z)/15:1(11Z)/16:1(9Z)/24:1(9Z)) => 1-MLCL(0:0/16:0/16:0/16:0); enzyme: lipase Cldp1 (CENPK1137D_3078)
12. 1-MLCL(0:0/16:0/16:0/16:0) => 2-MLCL(16:0/16:0/16:0/0:0)
13. 2-MLCL(16:0/16:0/16:0/0:0) => 2-MLCL(16:0/16:0/16:0/0:0) (the change is not specified)
14. 2-MLCL(16:0/16:0/16:0/0:0) => CL(15:1(9Z)/15:1(11Z)/16:1(9Z)/24:1(9Z)); enzyme: transacylase Taz1p (CENPK1137D_1833)

Proteins
Glycerol-3-phosphate O-acyltransferase 2 (GPT2, P36148); Glycerol-3-phosphate O-acyltransferase 1 (SCT1, P32784); acyl-CoA:lyso-phospholipid acyltransferase (ALE1, Q08548); Probable 1-acyl-sn-glycerol-3-phosphate acyltransferase (SLC1, P33333); Lipase 4 (TGL4, P36165); Lysophosphatidic acid:oleoyl-CoA acyltransferase 1 (LOA1, Q06508); Lipase 5 (TGL5, Q12043); CDP-diacylglycerol--glycerol-3-phosphate 3-phosphatidyltransferase (PGS1, P25578); Phosphatidate cytidylyltransferase, mitochondrial (TAM41, P53230); Phosphatidylglycerophosphatase GEP4, mitochondrial (GEP4, P38812); Protein UPS1, mitochondrial (UPS1, Q05776); Mitochondrial distribution and morphology protein 34 (MDM34, P53083); Phosphatidate cytidylyltransferase (CDS1, P38221); Mitochondrial distribution and morphology protein 35 (MDM35, O60200); Maintenance of mitochondrial morphology protein 1 (MMM1, P41800); Mitochondrial distribution and morphology protein 10 (MDM10, P18409); Mitochondrial distribution and morphology protein 12 (MDM12, Q92328); Cardiolipin synthase (CMP-forming) (CRD1, Q07560); lipase Cldp1 (CENPK1137D_3078, N1P9W4); transacylase Taz1p (CENPK1137D_1833, N1NWI7)

Metabolites
(2E)-Hexadecenoyl-CoA; 1-MLCL(0:0/16:0/16:0/16:0); 1-palmitoylglycerol 3-phosphate; 2-MLCL(16:0/16:0/16:0/0:0); CDP-DG(15:1(9Z)/15:1(11Z)); CDP-DG(16:1(9Z)/24:1(9Z)); CL(15:1(9Z)/15:1(11Z)/16:1(9Z)/24:1(9Z)); Coenzyme A; Cytidine monophosphate; Cytidine triphosphate; Glycerol 3-phosphate; Glycerone phosphate; Hydrogen Ion; NADP; NADPH; PA(15:1(9Z)/15:1(11Z)); PG(15:1(9Z)/15:1(11Z)); PGP(15:1(9Z)/15:1(11Z)); Palmityl-CoA; Phosphate; Pyrophosphate; Water

References
PMID 8196651, PMID 7961476, PMID 15210723, PMID 7476212, PMID 8789261, PMID 9169874, PMID 11544256, PMID 8196765, PMID 24374639, PMID 7608137, PMID 1332308, PMID 8972579, PMID 8203164

Pathway: Cardiolipin Biosynthesis CL(15:1(9Z)/15:1(11Z)/16:1(9Z)/24:1(9Z)) (SMP0011307, PW012165)